Glycine, serine, alanine, and threonine metabolism in Streptococcus agalactiae FSL S3 003
Subsystem of AGORA2 Streptococcus agalactiae FSL S3 003, a genome-scale metabolic model of Streptococcus agalactiae FSL S3 003, version 2.01. It holds 16 reactions and 18 genes.

1. O3-Acetyl-L-serine acetate-lyase (adding 3,4-dihydroxypyridin-1-yl)
   3,4-Dihydroxypyridine + O-Acetyl-L-serine <-> 3-(3,4-Dihydroxypyridin-1-yl)-L-alanine + Acetate + 2 H+  (cytosol)
   Genes: WP_000262516.1 or SAG0048_RS116810

2. aspartate kinase, irreversible
   L-aspartate + ATP -> 4-Phospho-L-aspartate + ADP  (cytosol)
   Genes: 1154806.3.132.peg

3. aspartate-semialdehyde dehydrogenase, EC 1.2.1.11
   L-Aspartate 4-semialdehyde + NADP+ + phosphate <-> 4-Phospho-L-aspartate + H+ + NADPH  (cytosol)
   Genes: 1154806.3.218_2.peg

4. choline dehydrogenase, EC 1.1.1.-, 1.1.1.1
   Choline + NAD+ -> betaine aldehyde + H+ + NADH  (cytosol)
   Genes: SAG0048_RS119635 or WP_001200720.1 or SAG0048_RS117580 or SAG0048_RS117585

5. glycine cleavage complex, EC 2.1.2.10
   S-Aminomethyldihydrolipoylprotein + 5,6,7,8-Tetrahydrofolate -> Dihydrolipolprotein + 5,10-Methylenetetrahydrofolate + Ammonium  (cytosol)
   Genes: SAG0048_RS117455 or WP_000686114.1

6. Glycine Hydroxymethyltransferase, Reversible, EC 2.1.2.1
   L-serine + 5,6,7,8-Tetrahydrofolate <-> Glycine + H2O + 5,10-Methylenetetrahydrofolate  (cytosol)
   Genes: 1154806.3.7.peg

7. Threonine Aldolase, EC 4.1.2.5
   L-threonine <-> Acetaldehyde + Glycine  (cytosol)
   Genes: 1154806.3.1946.peg

8. glycerate dehydrogenase, EC 1.1.1.29
   H+ + 3-hydroxypyruvate + NADH <-> D-glycerate + NAD+  (cytosol)
   Genes: SAG0048_RS111710 or SAG0048_RS111710 or SAG0048_RS111710

9. Glycerate dehydrogenase (NADP), EC 1.1.1.79, 1.1.1.81
   H+ + 3-hydroxypyruvate + NADPH <-> D-glycerate + NADP+  (cytosol)
   Genes: SAG0048_RS111710 or SAG0048_RS111710

10. homoserine dehydrogenase (NADH), EC 1.1.1.3
   L-homoserine + NAD+ <-> L-Aspartate 4-semialdehyde + H+ + NADH  (cytosol)
   Genes: 1154806.3.963.peg

11. homoserine dehydrogenase (NADPH), EC 1.1.1.3
   L-homoserine + NADP+ <-> L-Aspartate 4-semialdehyde + H+ + NADPH  (cytosol)
   Genes: 1154806.3.963.peg

12. homoserine kinase, EC 2.7.1.39
   ATP + L-homoserine -> ADP + H+ + O-phosphonato-L-homoserine(2-)  (cytosol)
   Genes: 1154806.3.964_6.peg

13. Threonine Synthase, EC 4.2.3.1
   H2O + O-phosphonato-L-homoserine(2-) -> phosphate + L-threonine  (cytosol)
   Genes: 1154806.3.771.peg

14. L-Threonine Deaminase, EC 4.3.1.19
   L-threonine -> 2-Oxobutanoate + Ammonium  (cytosol)

15. Phosphoserine Transaminase, EC 2.6.1.52
   3-phosphonatooxypyruvate(3-) + L-glutamate -> 2-Oxoglutarate + O-Phospho-L-serine  (cytosol)
   Genes: 1154806.3.624_2.peg

16. Phosphoserine Phosphatase (L-Serine), EC 3.1.3.3
   H2O + O-Phospho-L-serine -> phosphate + L-serine  (cytosol)
   Genes: 1154806.3.1769_4.peg

Genes: WP_000262516.1, SAG0048_RS116810, 1154806.3.218_2.peg, 1154806.3.132.peg, SAG0048_RS119635, WP_001200720.1, SAG0048_RS117580, SAG0048_RS117585, SAG0048_RS117455, WP_000686114.1, 1154806.3.7.peg, SAG0048_RS111710, 1154806.3.963.peg, 1154806.3.964_6.peg, 1154806.3.624_2.peg, 1154806.3.1769_4.peg, 1154806.3.1946.peg, 1154806.3.771.peg